Biosynthesis of cofactors - Aliivibrio fischeri ES114 (part 2 of 2)
KEGG pathway vfi01240
Organism: Aliivibrio fischeri ES114 (Prokaryotes > Bacteria > other Gammaproteobacteria > Aliivibrio)
Derived from the reference map by orthology, which does not show that the pathway is active here.

[Biotin biosynthesis, pimeloyl-ACP/CoA => biotin (module M00123, complete in this genome)]
1) Pimeloyl-[acyl-carrier protein] => 8-Amino-7-oxononanoate. Pimeloyl-[acyl-carrier protein] + L-Alanine <=> 8-Amino-7-oxononanoate + Acyl-carrier protein + CO2 (R10124, EC 2.3.1.47). Catalysed by 8-amino-7-oxononanoate synthase: bioF (VF_A0747).
2) New starting compound: Pimeloyl-CoA => 8-Amino-7-oxononanoate. Pimeloyl-CoA + L-Alanine <=> 8-Amino-7-oxononanoate + CoA + CO2 (R03210, EC 2.3.1.47). Catalysed by 8-amino-7-oxononanoate synthase: bioF.
3) 8-Amino-7-oxononanoate => 7,8-Diaminononanoate. S-Adenosyl-L-methionine + 8-Amino-7-oxononanoate <=> S-Adenosyl-4-methylthio-2-oxobutanoate + 7,8-Diaminononanoate (R03231, EC 2.6.1.62). Catalysed by adenosylmethionine---8-amino-7-oxononanoate aminotransferase: bioA (VF_A0748).
4) 7,8-Diaminononanoate => Dethiobiotin. ATP + 7,8-Diaminononanoate + CO2 <=> ADP + Orthophosphate + Dethiobiotin (R03182, EC 6.3.3.3). Catalysed by dethiobiotin synthetase: bioD (VF_A0745).
5) Dethiobiotin => Biotin. Dethiobiotin + Sulfur donor + 2 S-Adenosyl-L-methionine + 2 e- + 2 H+ <=> Biotin + 2 L-Methionine + 2 5'-Deoxyadenosine (R01078, EC 2.8.1.6). Catalysed by biotin synthase: bioB (VF_A1189).

[Molybdenum cofactor biosynthesis, GTP => molybdenum cofactor (module M00880, complete in this genome)]
1) GTP => (8S)-3',8-Cyclo-7,8-dihydroguanosine 5'-triphosphate. GTP + S-Adenosyl-L-methionine + Reduced acceptor <=> (8S)-3',8-Cyclo-7,8-dihydroguanosine 5'-triphosphate + 5'-Deoxyadenosine + L-Methionine + Acceptor (R09394, EC 4.1.99.22). Catalysed by GTP 3',8-cyclase: moaA (VF_0940).
2) (8S)-3',8-Cyclo-7,8-dihydroguanosine 5'-triphosphate => Precursor Z. (8S)-3',8-Cyclo-7,8-dihydroguanosine 5'-triphosphate + H2O <=> Precursor Z + Diphosphate (R11372, EC 4.6.1.17). Catalysed by cyclic pyranopterin monophosphate synthase: moaC (VF_0941).
3) Precursor Z => Molybdopterin. Precursor Z + 2 Thiocarboxy-[sulfur-carrier protein] <=> Molybdopterin + 2 Sulfur-carrier protein (R09395, EC 2.8.1.12). Catalysed by molybdopterin synthase catalytic subunit: moaE (VF_0943).
4) Molybdopterin => Adenylated molybdopterin. ATP + Molybdopterin <=> Diphosphate + Adenylated molybdopterin (R09726, EC 2.7.7.75). Catalysed by molybdopterin adenylyltransferase: mog (VF_A0565).
5) Adenylated molybdopterin => Molybdoenzyme molybdenum cofactor. Adenylated molybdopterin + Molybdate <=> Molybdoenzyme molybdenum cofactor + AMP + H2O (R09735, EC 2.10.1.1). Catalysed by molybdopterin molybdotransferase: mobB (VF_1406), moeA (VF_1608).

[Adenine ribonucleotide biosynthesis, IMP => ADP,ATP (module M00049, complete in this genome)]
1) IMP => N6-(1,2-Dicarboxyethyl)-AMP. GTP + IMP + L-Aspartate <=> GDP + Orthophosphate + N6-(1,2-Dicarboxyethyl)-AMP (R01135, EC 6.3.4.4). Catalysed by adenylosuccinate synthase: VF_1062, purA (VF_2318).
2) N6-(1,2-Dicarboxyethyl)-AMP => AMP. N6-(1,2-Dicarboxyethyl)-AMP <=> Fumarate + AMP (R01083, EC 4.3.2.2). Catalysed by adenylosuccinate lyase: purB (VF_1786).
3) AMP => ADP. ATP + AMP <=> 2 ADP (R00127, EC 2.7.4.3). Catalysed by adenylate kinase: adk (VF_0793).
4) ADP => ATP. ATP + NDP <=> ADP + Nucleoside triphosphate (R00331, EC 2.7.4.6). Catalysed by nucleoside-diphosphate kinase: ndk.

[C1-unit interconversion, prokaryotes (module M00140, complete in this genome)]
1) Tetrahydrofolate => 5,10-Methylenetetrahydrofolate. 5,10-Methylenetetrahydrofolate + Glycine + H2O <=> Tetrahydrofolate + L-Serine (R00945, EC 2.1.2.1). Catalysed by glycine hydroxymethyltransferase: glyA (VF_0695).
2) 5,10-Methylenetetrahydrofolate <=> 5,10-Methenyltetrahydrofolate. 5,10-Methylenetetrahydrofolate + NADP+ <=> 5,10-Methenyltetrahydrofolate + NADPH (R01220, EC 1.5.1.5). Catalysed by methylenetetrahydrofolate dehydrogenase (NADP+) / methenyltetrahydrofolate cyclohydrolase: folD (VF_1770).
3) 5,10-Methenyltetrahydrofolate <=> 10-Formyltetrahydrofolate. 5,10-Methenyltetrahydrofolate + H2O <=> 10-Formyltetrahydrofolate + H+ (R01655, EC 3.5.4.9). Catalysed by methylenetetrahydrofolate dehydrogenase (NADP+) / methenyltetrahydrofolate cyclohydrolase: folD.
4) 10-Formyltetrahydrofolate => Tetrahydrofolate. Tetrahydrofolate + Formate + ATP <=> ADP + Orthophosphate + 10-Formyltetrahydrofolate (R00943, EC 6.3.4.3). Catalysed by formate--tetrahydrofolate ligase: fhs (VF_1793).

[Lipoic acid biosynthesis, plants and bacteria, octanoyl-ACP => dihydrolipoyl-E2/H (module M00881, complete in this genome)]
1) Octanoyl-[acp] => [Lipoyl-carrier protein E2]-N6-octanoyl-L-lysine. Octanoyl-[acp] + Lipoyl-carrier protein E2 <=> [Lipoyl-carrier protein E2]-N6-octanoyl-L-lysine + Acyl-carrier protein (R12427, EC 2.3.1.181). Catalysed by lipoyl(octanoyl) transferase: lipB (VF_0743).
2) [Lipoyl-carrier protein E2]-N6-octanoyl-L-lysine => Enzyme N6-(dihydrolipoyl)lysine. [Lipoyl-carrier protein E2]-N6-octanoyl-L-lysine + [Fe-S] cluster scaffold protein carrying a [4Fe-4S]2+ cluster + 2 S-Adenosyl-L-methionine + 2 Reduced [2Fe-2S] ferredoxin + 8 H+ <=> Enzyme N6-(dihydrolipoyl)lysine + [Fe-S] cluster scaffold protein + 2 Hydrogen sulfide + 4 Fe2+ + 2 L-Methionine + 2 5'-Deoxyadenosine + 2 Oxidized [2Fe-2S] ferredoxin (R12423, EC 2.8.1.8). Catalysed by lipoyl synthase: lipA (VF_0742).
3) From the substrate of step 1: Octanoyl-[acp] => [Glycine cleavage system H]-N6-octanoyl-L-lysine. Octanoyl-[acp] + Glycine cleavage system H <=> [Glycine cleavage system H]-N6-octanoyl-L-lysine + Acyl-carrier protein (R12428, EC 2.3.1.181). Catalysed by lipoyl(octanoyl) transferase: lipB.
4) [Glycine cleavage system H]-N6-octanoyl-L-lysine => Dihydrolipoylprotein. [Glycine cleavage system H]-N6-octanoyl-L-lysine + [Fe-S] cluster scaffold protein carrying a [4Fe-4S]2+ cluster + 2 S-Adenosyl-L-methionine + 2 Reduced [2Fe-2S] ferredoxin + 8 H+ <=> Dihydrolipoylprotein + [Fe-S] cluster scaffold protein + 2 Hydrogen sulfide + 4 Fe2+ + 2 L-Methionine + 2 5'-Deoxyadenosine + 2 Oxidized [2Fe-2S] ferredoxin (R12424, EC 2.8.1.8). Catalysed by lipoyl synthase: lipA.

[Glutathione biosynthesis, glutamate => glutathione (module M00118, complete in this genome)]
1) L-Glutamate => gamma-L-Glutamyl-L-cysteine. ATP + L-Glutamate + L-Cysteine <=> ADP + Orthophosphate + gamma-L-Glutamyl-L-cysteine (R00894, EC 6.3.2.2). Catalysed by glutamate---cysteine ligase: gshA (VF_0543), gshA2 (VF_0973).
2) gamma-L-Glutamyl-L-cysteine => Glutathione. ATP + gamma-L-Glutamyl-L-cysteine + Glycine <=> ADP + Orthophosphate + Glutathione (R00497, EC 6.3.2.3). Catalysed by glutathione synthase: gshB (VF_0435), VF_0976.

[Riboflavin biosynthesis, plants and bacteria, GTP => riboflavin/FMN/FAD (module M00125, partly present)]
1) GTP => 2,5-Diamino-6-(5-phospho-D-ribosylamino)pyrimidin-4(3H)-one. GTP + 4 H2O <=> Formate + 2,5-Diamino-6-(5-phospho-D-ribosylamino)pyrimidin-4(3H)-one + 2 Orthophosphate (R00425, EC 3.5.4.25). Catalysed by GTP cyclohydrolase II: ribA (VF_1189); 3,4-dihydroxy 2-butanone 4-phosphate synthase / GTP cyclohydrolase II: ribB (VF_0702).
2) 2,5-Diamino-6-(5-phospho-D-ribosylamino)pyrimidin-4(3H)-one => 5-Amino-6-(5'-phosphoribosylamino)uracil. 2,5-Diamino-6-(5-phospho-D-ribosylamino)pyrimidin-4(3H)-one + H2O <=> 5-Amino-6-(5'-phosphoribosylamino)uracil + Ammonia (R03459, EC 3.5.4.26). Catalysed by diaminohydroxyphosphoribosylaminopyrimidine deaminase / 5-amino-6-(5-phosphoribosylamino)uracil reductase: ribD (VF_0700).
3) 5-Amino-6-(5'-phosphoribosylamino)uracil => 5-Amino-6-(5'-phospho-D-ribitylamino)uracil. 5-Amino-6-(5'-phospho-D-ribitylamino)uracil + NADP+ <=> 5-Amino-6-(5'-phosphoribosylamino)uracil + NADPH + H+ (R03458, EC 1.1.1.193). Catalysed by diaminohydroxyphosphoribosylaminopyrimidine deaminase / 5-amino-6-(5-phosphoribosylamino)uracil reductase: ribD.
4) 5-Amino-6-(5'-phospho-D-ribitylamino)uracil => 5-Amino-6-(1-D-ribitylamino)uracil. Reaction R07280. No gene is listed for this step.
5) New starting compound: D-Ribulose 5-phosphate => L-3,4-Dihydroxybutan-2-one 4-phosphate. D-Ribulose 5-phosphate <=> L-3,4-Dihydroxybutan-2-one 4-phosphate + Formate (R07281, EC 4.1.99.12). Catalysed by 3,4-dihydroxy 2-butanone 4-phosphate synthase / GTP cyclohydrolase II: ribB.
6) 5-Amino-6-(1-D-ribitylamino)uracil + L-3,4-Dihydroxybutan-2-one 4-phosphate => 6,7-Dimethyl-8-(D-ribityl)lumazine. 5-Amino-6-(1-D-ribitylamino)uracil + L-3,4-Dihydroxybutan-2-one 4-phosphate <=> 6,7-Dimethyl-8-(D-ribityl)lumazine + 2 H2O + Orthophosphate (R04457, EC 2.5.1.78). Catalysed by 6,7-dimethyl-8-ribityllumazine synthase: ribH (VF_0703).
7) 6,7-Dimethyl-8-(D-ribityl)lumazine => Riboflavin. 2 6,7-Dimethyl-8-(D-ribityl)lumazine <=> Riboflavin + 5-Amino-6-(1-D-ribitylamino)uracil (R00066, EC 2.5.1.9). Catalysed by riboflavin synthase: ribE (VF_0701), ribC (VF_1414).
8) Riboflavin => FMN. ATP + Riboflavin <=> ADP + FMN (R00549, EC 2.7.1.26). Catalysed by riboflavin kinase / FMN adenylyltransferase: ribF (VF_0466).
9) FMN => FAD. ATP + FMN <=> Diphosphate + FAD (R00161, EC 2.7.7.2). Catalysed by riboflavin kinase / FMN adenylyltransferase: ribF.

[Pimeloyl-ACP biosynthesis, BioC-BioH pathway, malonyl-ACP => pimeloyl-ACP (module M00572, partly present)]
1) Malonyl-[acyl-carrier protein] => Malonyl-[acp] methyl ester. S-Adenosyl-L-methionine + Malonyl-[acyl-carrier protein] <=> S-Adenosyl-L-homocysteine + Malonyl-[acp] methyl ester (R09543, EC 2.1.1.197). Catalysed by malonyl-CoA O-methyltransferase: bioC (VF_A0746).
2) Malonyl-[acp] methyl ester => 3-Ketoglutaryl-[acp] methyl ester. Malonyl-[acp] methyl ester + Malonyl-[acyl-carrier protein] <=> 3-Ketoglutaryl-[acp] methyl ester + CO2 + Acyl-carrier protein (R10115, EC 2.3.1.179, 2.3.1.41). Catalysed by 3-oxoacyl-[acyl-carrier-protein] synthase I: VF_0857, fabB (VF_1700); 3-oxoacyl-[acyl-carrier-protein] synthase II: VF_0860, fabF (VF_1738).
3) 3-Ketoglutaryl-[acp] methyl ester => 3-Hydroxyglutaryl-[acp] methyl ester. 3-Ketoglutaryl-[acp] methyl ester + NADPH + H+ <=> 3-Hydroxyglutaryl-[acp] methyl ester + NADP+ (R10116, EC 1.1.1.100). Catalysed by 3-oxoacyl-[acyl-carrier protein] reductase: VF_0859, fabG (VF_1740).
4) 3-Hydroxyglutaryl-[acp] methyl ester => Enoylglutaryl-[acp] methyl ester. 3-Hydroxyglutaryl-[acp] methyl ester <=> Enoylglutaryl-[acp] methyl ester + H2O (R10117, EC 4.2.1.59). Catalysed by 3-hydroxyacyl-[acyl-carrier-protein] dehydratase: fabZ (VF_1951).
5) Enoylglutaryl-[acp] methyl ester => Glutaryl-[acp] methyl ester. Reaction R10118. No gene is listed for this step.
6) Glutaryl-[acp] methyl ester => 3-Ketopimeloyl-[acp] methyl ester. Glutaryl-[acp] methyl ester + Malonyl-[acyl-carrier protein] <=> 3-Ketopimeloyl-[acp] methyl ester + CO2 + Acyl-carrier protein (R10119, EC 2.3.1.179, 2.3.1.41). Catalysed by 3-oxoacyl-[acyl-carrier-protein] synthase I: VF_0857, fabB; 3-oxoacyl-[acyl-carrier-protein] synthase II: VF_0860, fabF.
7) 3-Ketopimeloyl-[acp] methyl ester => 3-Hydroxypimeloyl-[acp] methyl ester. 3-Ketopimeloyl-[acp] methyl ester + NADPH + H+ <=> 3-Hydroxypimeloyl-[acp] methyl ester + NADP+ (R10120, EC 1.1.1.100). Catalysed by 3-oxoacyl-[acyl-carrier protein] reductase: VF_0859, fabG.
8) 3-Hydroxypimeloyl-[acp] methyl ester => Enoylpimeloyl-[acp] methyl ester. 3-Hydroxypimeloyl-[acp] methyl ester <=> Enoylpimeloyl-[acp] methyl ester + H2O (R10121, EC 4.2.1.59). Catalysed by 3-hydroxyacyl-[acyl-carrier-protein] dehydratase: fabZ.
9) Enoylpimeloyl-[acp] methyl ester => Pimeloyl-[acyl-carrier protein] methyl ester. Reaction R10122. No gene is listed for this step.
10) Pimeloyl-[acyl-carrier protein] methyl ester => Pimeloyl-[acyl-carrier protein]. Pimeloyl-[acyl-carrier protein] methyl ester + H2O <=> Pimeloyl-[acyl-carrier protein] + Methanol (R09725, EC 3.1.1.85). Catalysed by pimeloyl-[acyl-carrier protein] methyl ester esterase: bioH (VF_0118).

[Siroheme biosynthesis, glutamyl-tRNA => siroheme (module M00846, partly present)]
1) L-Glutamyl-tRNA(Glu) => (S)-4-Amino-5-oxopentanoate. Reaction R04109 (hemA), as in step 2 of module M00121.
2) (S)-4-Amino-5-oxopentanoate => 5-Aminolevulinate. Reaction R02272 (hemL), as in step 3 of module M00121.
3) 5-Aminolevulinate => Porphobilinogen. Reaction R00036 (hemB), as in step 4 of module M00121.
4) Porphobilinogen => Hydroxymethylbilane. Reaction R00084 (hemC), as in step 5 of module M00121.
5) Hydroxymethylbilane => Uroporphyrinogen III. Reaction R03165 (hemD), as in step 6 of module M00121.
6) Uroporphyrinogen III => Precorrin 2. 2 S-Adenosyl-L-methionine + Uroporphyrinogen III <=> 2 S-Adenosyl-L-homocysteine + Precorrin 2 (R03194, EC 2.1.1.107). Catalysed by uroporphyrin-III C-methyltransferase: cobA (VF_0773); uroporphyrin-III C-methyltransferase: hemX (VF_0064).
7) Precorrin 2 => Sirohydrochlorin. Precorrin 2 + NAD+ <=> Sirohydrochlorin + NADH + H+ (R03947, EC 1.3.1.76). Catalysed by precorrin-2 dehydrogenase: VF_1531.
8) Sirohydrochlorin => Siroheme. Reaction R02864. No gene is listed for this step.

[Pantothenate biosynthesis, valine/L-aspartate => pantothenate (module M00119, partly present)]
1) L-Valine <=> 3-Methyl-2-oxobutanoic acid. L-Valine + 2-Oxoglutarate <=> 3-Methyl-2-oxobutanoic acid + L-Glutamate (R01214, EC 2.6.1.42). Catalysed by branched-chain amino acid aminotransferase: ilvE (VF_2558).
2) 3-Methyl-2-oxobutanoic acid => 2-Dehydropantoate. 5,10-Methylenetetrahydrofolate + 3-Methyl-2-oxobutanoic acid + H2O <=> Tetrahydrofolate + 2-Dehydropantoate (R01226, EC 2.1.2.11). Catalysed by 3-methyl-2-oxobutanoate hydroxymethyltransferase: panB (VF_2169), VF_A0628.
3) 2-Dehydropantoate => (R)-Pantoate. (R)-Pantoate + NADP+ <=> 2-Dehydropantoate + NADPH + H+ (R02472, EC 1.1.1.169). Catalysed by 2-dehydropantoate 2-reductase: panE (VF_0718).
4) New starting compound: L-Aspartate => beta-Alanine. Reaction R00489. No gene is listed for this step.
5) (R)-Pantoate + beta-Alanine => Pantothenate. ATP + (R)-Pantoate + beta-Alanine <=> AMP + Diphosphate + Pantothenate (R02473, EC 6.3.2.1). Catalysed by pantoate--beta-alanine ligase: panC (VF_2170).

[Further reactions]
* Cob(II)yrinate a,c diamide => Adenosyl cobyrinate a,c diamide. 2 ATP + 2 Cob(II)yrinate a,c diamide + [Reduced NADPH---hemoprotein reductase] <=> 2 Triphosphate + 2 Adenosyl cobyrinate a,c diamide + [Oxidized NADPH---hemoprotein reductase] (R12184, EC 2.5.1.17). Catalysed by cob(I)alamin adenosyltransferase: btuR (VF_1750).
* Adenosyl cobyrinate a,c diamide => Adenosyl cobyrinate hexaamide. Adenosyl cobyrinate a,c diamide + 4 L-Glutamine + 4 ATP + 4 H2O <=> Adenosyl cobyrinate hexaamide + 4 L-Glutamate + 4 Orthophosphate + 4 ADP (R05225, EC 6.3.5.10). Catalysed by adenosylcobyric acid synthase: cobQ (VF_A0289).
* Adenosyl cobyrinate hexaamide => Adenosyl cobinamide. ATP + Adenosyl cobyrinate hexaamide + (R)-1-Aminopropan-2-ol <=> ADP + Orthophosphate + Adenosyl cobinamide (R07302, EC 6.3.1.10). Catalysed by adenosylcobinamide-phosphate synthase: VF_2129.
* Adenosyl cobyrinate hexaamide => Adenosyl cobinamide phosphate. Adenosyl cobyrinate hexaamide + D-1-Aminopropan-2-ol O-phosphate + ATP <=> Adenosyl cobinamide phosphate + ADP + Orthophosphate (R06529, EC 6.3.1.10). Catalysed by adenosylcobinamide-phosphate synthase: VF_2129.
* Coproporphyrin III => Fe-coproporphyrin III. Fe-coproporphyrin III + 2 H+ <=> Coproporphyrin III + Fe2+ (R11329, EC 4.99.1.9). Catalysed by protoporphyrin/coproporphyrin ferrochelatase: hemH.
* D-Fructose 6-phosphate => D-Mannose 6-phosphate. D-Mannose 6-phosphate <=> D-Fructose 6-phosphate (R00772, EC 5.3.1.8). Catalysed by mannose-6-phosphate isomerase: manA (VF_A0710).
* D-Glucose 1-phosphate => UDP-glucose. UTP + D-Glucose 1-phosphate <=> Diphosphate + UDP-glucose (R00289, EC 2.7.7.9). Catalysed by UTP--glucose-1-phosphate uridylyltransferase: galU (VF_0342).
* 8-Amino-7-(carboxyamino)nonanoate => Dethiobiotin. 8-Amino-7-(carboxyamino)nonanoate + ATP <=> Dethiobiotin + ADP + Orthophosphate (R12934, EC 6.3.3.3). Catalysed by dethiobiotin synthetase: bioD.
* Chorismate => 4-Amino-4-deoxychorismate. Chorismate + L-Glutamine <=> 4-Amino-4-deoxychorismate + L-Glutamate (R01716, EC 2.6.1.85). Catalysed by para-aminobenzoate synthetase component II: pabA (VF_2285); para-aminobenzoate synthetase component I: pabB (VF_1179).
* 4-Amino-4-deoxychorismate => 4-Aminobenzoate. 4-Amino-4-deoxychorismate <=> 4-Aminobenzoate + Pyruvate (R05553, EC 4.1.3.38). Catalysed by 4-amino-4-deoxychorismate lyase: pabC (VF_1737).
* GTP => 7,8-Dihydroneopterin 3'-triphosphate. GTP + H2O <=> 7,8-Dihydroneopterin 3'-triphosphate + Formate (R00424, EC 3.5.4.16). Catalysed by GTP cyclohydrolase IA: folE.
* 7,8-Dihydroneopterin 3'-triphosphate => 6-Pyruvoyltetrahydropterin. 7,8-Dihydroneopterin 3'-triphosphate <=> 6-Pyruvoyltetrahydropterin + Triphosphate (R04286, EC 4.2.3.12). Catalysed by 6-pyruvoyltetrahydropterin/6-carboxytetrahydropterin synthase: sscR (VF_1160).
* 4-Methyl-5-(2-phosphooxyethyl)thiazole + 4-Amino-5-hydroxymethyl-2-methylpyrimidine diphosphate => Thiamin monophosphate. 4-Amino-5-hydroxymethyl-2-methylpyrimidine diphosphate + 4-Methyl-5-(2-phosphooxyethyl)thiazole <=> Diphosphate + Thiamin monophosphate (R03223, EC 2.5.1.3). Catalysed by thiamine-phosphate pyrophosphorylase: thiE, VF_A0322.
* NAD+ => NADP+. ATP + NAD+ <=> ADP + NADP+ (R00104, EC 2.7.1.23). Catalysed by NAD+ kinase: nadK (VF_1997).
* Dihydrofolate <=> Folate. Dihydrofolate + NAD+ <=> Folate + NADH + H+ (R02235, EC 1.5.1.3). Catalysed by dihydrofolate reductase: folA.
* Folate => Tetrahydrofolate. Tetrahydrofolate + 2 NAD+ <=> Folate + 2 NADH + 2 H+ (R00937, EC 1.5.1.3). Catalysed by dihydrofolate reductase: folA.
* Tetrahydrofolate <=> THF-L-glutamate. ATP + Tetrahydrofolate + L-Glutamate <=> ADP + Orthophosphate + THF-L-glutamate (R00942, EC 6.3.2.17). Catalysed by dihydrofolate synthase / folylpolyglutamate synthase: folC.
* Folate => Tetrahydrofolate. Tetrahydrofolate + 2 NADP+ <=> Folate + 2 NADPH + 2 H+ (R00940, EC 1.5.1.3). Catalysed by dihydrofolate reductase: folA.
* Dihydrofolate <=> Folate. Dihydrofolate + NADP+ <=> Folate + NADPH + H+ (R02236, EC 1.5.1.3). Catalysed by dihydrofolate reductase: folA.
* Thiamine => 5-(2-Hydroxyethyl)-4-methylthiazole + 4-Amino-5-hydroxymethyl-2-methylpyrimidine. Thiamine + H2O <=> 4-Amino-5-hydroxymethyl-2-methylpyrimidine + 5-(2-Hydroxyethyl)-4-methylthiazole + H+ (R02133, EC 3.5.99.2). Catalysed by thiaminase (transcriptional activator TenA): VF_A0320.
* 4-Amino-5-hydroxymethyl-2-methylpyrimidine => 4-Amino-2-methyl-5-(phosphooxymethyl)pyrimidine. ATP + 4-Amino-5-hydroxymethyl-2-methylpyrimidine <=> ADP + 4-Amino-2-methyl-5-(phosphooxymethyl)pyrimidine (R03471, EC 2.7.1.49). Catalysed by hydroxymethylpyrimidine/phosphomethylpyrimidine kinase: thiD.
* 5-(2-Hydroxyethyl)-4-methylthiazole => 4-Methyl-5-(2-phosphooxyethyl)thiazole. ATP + 5-(2-Hydroxyethyl)-4-methylthiazole <=> ADP + 4-Methyl-5-(2-phosphooxyethyl)thiazole (R04448, EC 2.7.1.50). Catalysed by hydroxyethylthiazole kinase: thiM (VF_A0321).
* Enzyme N6-(dihydrolipoyl)lysine <=> Enzyme N6-(lipoyl)lysine. Enzyme N6-(dihydrolipoyl)lysine + NAD+ <=> Enzyme N6-(lipoyl)lysine + NADH + H+ (R07618, EC 1.8.1.4). Catalysed by dihydrolipoyl dehydrogenase: lpd (VF_2178), VF_2301.
* Pyridoxal <=> Pyridoxal phosphate. ATP + Pyridoxal <=> ADP + Pyridoxal phosphate (R00174, EC 2.7.1.35). Catalysed by pyridoxine kinase: pdxY (VF_2056).
* L-Methionine => S-Adenosyl-L-methionine. Orthophosphate + Diphosphate + S-Adenosyl-L-methionine <=> ATP + L-Methionine + H2O (R00177, EC 2.5.1.6). Catalysed by S-adenosylmethionine synthetase: metK (VF_0439).
* Cob(I)alamin => Cobamide coenzyme. ATP + Cob(I)alamin <=> Triphosphate + Cobamide coenzyme (R01492, EC 2.5.1.17). Catalysed by cob(I)alamin adenosyltransferase: btuR.
* Pyridoxine <=> Pyridoxine phosphate. ATP + Pyridoxine <=> ADP + Pyridoxine phosphate (R01909, EC 2.7.1.35). Catalysed by pyridoxine kinase: pdxY.
* L-Cysteine => [Enzyme]-S-sulfanylcysteine. [Enzyme]-cysteine + L-Cysteine <=> [Enzyme]-S-sulfanylcysteine + L-Alanine (R07460, EC 2.8.1.7). Catalysed by cysteine desulfurase: iscS (VF_0617).
* 7,8-Dihydrobiopterin => Tetrahydrobiopterin. Tetrahydrobiopterin + NADP+ <=> 7,8-Dihydrobiopterin + NADPH + H+ (R11765, EC 1.5.1.3). Catalysed by dihydrofolate reductase: folA.
* THF-polyglutamate <=> THF-polyglutamate. ATP + THF-polyglutamate(n) + L-Glutamate <=> ADP + Orthophosphate + THF-polyglutamate(n+1) (R04241, EC 6.3.2.17). Catalysed by dihydrofolate synthase / folylpolyglutamate synthase: folC.

[Other genes on the map]
* yhbT (VF_0495): predicted lipid carrier protein [K24843]

[Modules complete in this genome]
* Tetrahydrofolate biosynthesis, GTP => THF (M00126)
* Thiamine biosynthesis, prokaryotes, AIR (+ DXP/tyrosine) => TMP/TPP (M00127)
* Adenine ribonucleotide biosynthesis, IMP => ADP,ATP (M00049)
* De novo pyrimidine biosynthesis, glutamine (+ PRPP) => UMP (M00051)
* Pyrimidine ribonucleotide biosynthesis, UMP => UDP/UTP,CDP/CTP (M00052)
* C1-unit interconversion, prokaryotes (M00140)
* NAD biosynthesis, aspartate => quinolinate => NAD (M00115)
* Menaquinone biosynthesis, chorismate (+ polyprenyl-PP) => menaquinol (M00116)
* Ubiquinone biosynthesis, prokaryotes, chorismate (+ polyprenyl-PP) => ubiquinol (M00117)
* Glutathione biosynthesis, glutamate => glutathione (M00118)
* Coenzyme A biosynthesis, pantothenate => CoA (M00120)
* Heme biosynthesis, plants and bacteria, glutamate => heme (M00121)
* Biotin biosynthesis, pimeloyl-ACP/CoA => biotin (M00123)
* Pyridoxal phosphate biosynthesis, erythrose-4P => pyridoxal-P (M00124)
* Lipoic acid biosynthesis, plants and bacteria, octanoyl-ACP => dihydrolipoyl-E2/H (M00881)
* Molybdenum cofactor biosynthesis, GTP => molybdenum cofactor (M00880)
* Ubiquinone biosynthesis, O2-independent, prokaryotes, chorismate (+ polyprenyl-PP) => ubiquinol (M00989)
